One subsystem of Gvaginalis_draftGEM_v4 (V-Varga/Vaginomics__GEMs_MCMM), a genome-scale metabolic model of an organism or community that the file does not name: 9 reactions and 13 genes.

1. pyruvate pyruvate acetaldehydetransferase decarboxylating, EC 2.2.1.6
   CO2 + S 2 Acetolactate <=> 2 Pyruvate  (system)
   Genes: Gvaginalis_WP_004114980.1 or HMPREF9231_0674
   Note: Included by getKEGGModelForOrganism (without HMMs)

2. L Valine 2 oxoglutarate aminotransferase, EC 2.6.1.42, 2.6.1.6
   2_Oxoglutarate + L_Valine <=> L_Glutamate + 3 Methyl 2 oxobutanoic acid  (system)
   Genes: Gvaginalis_WP_004111815.1 or HMPREF9231_0841
   Note: Included by getKEGGModelForOrganism (without HMMs)

3. CoA apo acyl carrier protein pantetheinephosphotransferase, EC 2.7.8.7, 2.7.8.-
   CoA + Apo acyl carrier protein <=> Adenosine 3 5 bisphosphate + Acyl carrier protein  (system)
   Genes: HMPREF9231_0309
   Note: Included by getKEGGModelForOrganism (without HMMs)

4. R pantoate NADP 2 oxidoreductase, EC 1.1.1.169
   NADP + R Pantoate <=> NADPH + H + 2_Dehydropantoate  (system)
   Genes: Gvaginalis_WP_009994499.1 or HMPREF9231_0081
   Note: Included by getKEGGModelForOrganism (without HMMs)

5. ATP pantothenate 4 phosphotransferase, EC 2.7.1.33, 2.7.1.34
   ATP + Pantetheine <=> ADP + Pantetheine 4 phosphate  (system)
   Genes: Gvaginalis_WP_009994175.1 or HMPREF9231_0649
   Note: Included by getKEGGModelForOrganism (without HMMs)

6. ATP pantetheine 4 phosphate adenylyltransferase, EC 2.7.7.3
   ATP + Pantetheine 4 phosphate <=> Diphosphate + Dephospho_CoA  (system)
   Genes: Gvaginalis_WP_014554409.1 or HMPREF9231_0402
   Note: Included by getKEGGModelForOrganism (without HMMs)

7. ATP dephospho CoA 3 phosphotransferase, EC 2.7.1.24
   ATP + Dephospho_CoA <=> ADP + CoA  (system)
   Genes: Gvaginalis_WP_004114846.1 or HMPREF9231_0594
   Note: Included by getKEGGModelForOrganism (without HMMs)

8. ATP pantothenate 4 phosphotransferase, EC 2.7.1.33
   ATP + Pantothenate <=> ADP + D 4 Phosphopantothenate  (system)
   Genes: Gvaginalis_WP_009994175.1 or HMPREF9231_0649
   Note: Included by getKEGGModelForOrganism (without HMMs)

9. ATP pantothenate 4 phosphotransferase, EC 2.7.1.33
   ATP + N R Pantothenoyl L cysteine => ADP + R 4 Phosphopantothenoyl L cysteine  (system)
   Genes: Gvaginalis_WP_009994175.1 or HMPREF9231_0649
   Note: Included by getKEGGModelForOrganism (without HMMs)

Subsystem: Pantothenate and CoA biosynthesis